Cardiolipin Biosynthesis CL(i-14:0/i-12:0/i-13:0/i-14:0) (SMP0061781, PW062733)

Organism: Homo sapiens
Category: Disease

Summary
Cardiolipin (CL) is an important component of the inner mitochondrial membrane where it constitutes about 20% of the total lipid composition. It is essential for the optimal function of numerous enzymes that are involved in mitochondrial energy metabolism. (Wikipedia) Cardiolipin biosynthesis occurs mainly in the mitochondria, but there also exists an alternative synthesis route for CDP-diacylglycerol that takes place in the endoplasmic reticulum. This second route may supplement this pathway. All membrane-localized enzymes are coloured dark green in the image. First, dihydroxyacetone phosphate (or glycerone phosphate) from glycolysis is used by the cytosolic enzyme glycerol-3-phosphate dehydrogenase [NAD(+)] to synthesize sn-glycerol 3-phosphate. Second, the mitochondrial outer membrane enzyme glycerol-3-phosphate acyltransferase esterifies an acyl-group to the sn-1 position of sn-glycerol 3-phosphate to form 1-acyl-sn-glycerol 3-phosphate (lysophosphatidic acid or LPA). Third, the enzyme 1-acyl-sn-glycerol-3-phosphate acyltransferase converts LPA into phosphatidic acid (PA or 1,2-diacyl-sn-glycerol 3-phosphate) by esterifying an acyl-group to the sn-2 position of the glycerol backbone. PA is then transferred to the inner mitochondrial membrane to continue cardiolipin synthesis. Fourth, magnesium-dependent phosphatidate cytidylyltransferase catalyzes the conversion of PA into CDP-diacylglycerol. Fifth, CDP-diacylglycerol--glycerol-3-phosphate 3-phosphatidyltransferase synthesizes phosphatidylglycerophosphate (PGP). Sixth, phosphatidylglycerophosphatase and protein-tyrosine phosphatase dephosphorylates PGP to form phosphatidylglycerol (PG). Last, cardiolipin synthase catalyzes the synthesis of cardiolipin by transferring a phosphatidyl group from a second CDP-diacylglycerol to PG. It requires a divalent metal cation cofactor. Newly synthesized cardiolipins undergo remodeling, a process carried out by the enzyme tafazzin. A mutated tafazzin gene disrupts this post-synthetic remodeling and causes Barth syndrome (BTHS), an X-linked human disease (PMID: 16973164). BTHS patients seem to lack acyl specificity and consequently, many potential cardiolipin species can exist (PMID: 16226238).

Reactions and transport
1. NADH + Dihydroxyacetone phosphate + Hydrogen Ion => NAD + Glycerol 3-phosphate; enzyme: Glycerol-3-phosphate dehydrogenase [NAD(+)], cytoplasmic (GPD1)
2. Isotetradecanoyl-CoA + Glycerol 3-phosphate => Coenzyme A + LPA(i-14:0/0:0); enzyme: Glycerol-3-phosphate acyltransferase 1, mitochondrial (GPAM)
3. LPA(i-14:0/0:0) + Isododecanoyl-CoA => Coenzyme A + PA(i-14:0/i-12:0); enzyme: 1-acyl-sn-glycerol-3-phosphate acyltransferase epsilon (AGPAT5)
4. PA(i-14:0/i-12:0) + Cytidine triphosphate => CDP-DG(i-14:0/i-12:0) + Pyrophosphate; enzyme: Phosphatidate cytidylyltransferase 2 (CDS2); EC 2.7.7.41
5. CDP-DG(i-14:0/i-12:0) + Glycerol 3-phosphate => Cytidine monophosphate + PGP(i-14:0/i-12:0); enzyme: CDP-diacylglycerol--glycerol-3-phosphate 3-phosphatidyltransferase, mitochondrial (PGS1); EC 2.7.8.5
6. Water + PGP(i-14:0/i-12:0) => PG(i-14:0/i-12:0) + Phosphate; enzyme: Phosphatidylglycerophosphatase and protein-tyrosine phosphatase 1 (PTPMT1)
7. PG(i-14:0/i-12:0) + CDP-DG(i-13:0/i-14:0) => Cytidine monophosphate + CL(i-14:0/i-12:0/i-13:0/i-14:0); enzyme: Cardiolipin synthase (CRLS1)

Linked pathways
Glycolysis via Dihydroxyacetone phosphate

Proteins
Phosphatidate cytidylyltransferase 2 (CDS2, O95674); Cardiolipin synthase (CRLS1, Q9UJA2); CDP-diacylglycerol--glycerol-3-phosphate 3-phosphatidyltransferase, mitochondrial (PGS1, Q32NB8); Glycerol-3-phosphate acyltransferase 1, mitochondrial (GPAM, Q9HCL2); Glycerol-3-phosphate dehydrogenase [NAD(+)], cytoplasmic (GPD1, P21695); Phosphatidylglycerophosphatase and protein-tyrosine phosphatase 1 (PTPMT1, Q8WUK0); 1-acyl-sn-glycerol-3-phosphate acyltransferase epsilon (AGPAT5, Q9NUQ2)

Metabolites
CDP-DG(i-13:0/i-14:0); CDP-DG(i-14:0/i-12:0); CL(i-14:0/i-12:0/i-13:0/i-14:0); Coenzyme A; Cytidine monophosphate; Cytidine triphosphate; Dihydroxyacetone phosphate; Glycerol 3-phosphate; Hydrogen Ion; Isododecanoyl-CoA; Isotetradecanoyl-CoA; LPA(i-14:0/0:0); NAD; NADH; PA(i-14:0/i-12:0); PG(i-14:0/i-12:0); PGP(i-14:0/i-12:0); Phosphate; Pyrophosphate; Water

References
PMID 16678169, PMID 21173190, PMID 22409430, PMID 18238778, PMID 16460752, PMID 24549054, PMID 7772607, PMID 14702039, PMID 17974005